Pterin biosynthesis in Photobacterium profundum SS9
Subsystem of Photobacterium_profundum_SS9_SEED_model (yw595/SEED), a genome-scale metabolic model of Photobacterium profundum SS9. It holds 6 reactions and 3 genes.

- H2O + GTP → Formamidopyrimidine nucleoside triphosphate in the cytosol. GTP 7,8-8,9-dihydrolase (EC 3.5.4.16), encoded by peg.4275.
- H2O + Formamidopyrimidine nucleoside triphosphate ⇌ Formate + H+ + 2,5-Diaminopyrimidine nucleoside triphosphate in the cytosol. Formamidopyrimidine nucleoside triphosphate 7,8-8,9-dihydrolase (EC 3.5.4.16), encoded by peg.4275.
- 2,5-Diaminopyrimidine nucleoside triphosphate ⇌ 2,5-Diamino-6-(5'-triphosphoryl-3',4'-trihydroxy-2'-oxopentyl)- amino-4-oxopyrimidine in the cytosol. GTP 7,8-8,9-dihydrolase (EC 3.5.4.16), encoded by peg.4275.
- 2,5-Diamino-6-(5'-triphosphoryl-3',4'-trihydroxy-2'-oxopentyl)- amino-4-oxopyrimidine → H2O + 7,8-Dihydroneopterin 3'-triphosphate in the cytosol. 2-Amino-4-hydroxy-6-(erythro-1,2,3-trihydroxypropyl) (EC 3.5.4.16), encoded by peg.4275.
- O2 + L-Phenylalanine + Tetrahydrobiopterin → L-Tyrosine + 4a-Hydroxytetrahydrobiopterin in the cytosol. L-phenylalanine,tetrahydrobiopterin:oxygen (EC 1.14.16.1), encoded by peg.1248.
- 4a-Hydroxytetrahydrobiopterin ⇌ H2O + Dihydrobiopterin in the cytosol. 4a-hydroxytetrahydrobiopterin hydro-lyase (EC 4.2.1.96), encoded by peg.1247.